Reactions with no subsystem in Mycoplasma hyopneumoniae 7448
Subsystem of AGORA2 Mycoplasma hyopneumoniae 7448, a genome-scale metabolic model of Mycoplasma hyopneumoniae 7448, version 2.01. It holds 5 reactions.

1. L threonine phosphate phosphatase
   ADP + H+ + L-Threonine O-3-phosphate → ATP + L-threonine  (cytoplasm)

2. bio1
   0.0079397 10-Formyltetrahydrofolate + 0.0079397 2-Demethylmenaquinone 8 + 0.0079397 5-Methyltetrahydrofolate + 0.0079397 acyl carrier protein + 0.0079397 Adenosylcobalamin + 0.26756 L-alanine + 0.0079397 S-Adenosyl-L-methionine + 0.1934 L-arginine + 0.14833 L-asparagine + 0.14833 L-aspartate + 41.2914 ATP + 0.0079397 calcium(2+) + 0.0018061 cholesterol + 0.0079397 Chloride + 0.0085871 cardiolipin (tetraoctadecanoyl, n-C18:0) + 0.0085871 cardiolipin (14-methyl-hexadecanoyl, anteiso-C17) + 0.0085871 cardiolipin (15-methyl-hexadecanoyl, iso-C17) + 0.0079397 CoA + 0.0079397 Co2+ + 0.026124 CTP + 0.0079397 Cu2+ + 0.056954 L-cysteine + 0.019219 dATP + 0.0076606 dCTP + 0.0076606 dGTP + DNA replication + 0.019219 dTTP + 0.0079397 FAD + 0.0079397 Fe2+ + 0.0079397 Fe3+ + 0.261 L-glutamine + 0.261 L-glutamate + 0.40933 Glycine + 0.0079397 Reduced glutathione + 0.042403 GTP + 41.257 H+ + 0.081948 L-histidine + 0.27043 L-isoleucine + 0.0079397 potassium + 0.34746 L-leucine + 0.3237 L-lysine + 0.1135 L-methionine + 0.0079397 magnesium + 0.0079397 Mn2+ + 0.0079397 Menaquinone 8 + 0.0079397 NAD+ + 0.0079397 NADP+ + 0.0085871 phosphatidylethanolamine (dioctadecanoyl, n-C18:0) + 0.0085871 Phosphatidylethanolamine (14-methyl-hexadecanoyl, anteiso-C17) + 0.0085871 Phosphatidylethanolamine (15-methyl-hexadecanoyl, iso-C17) + 0.0085871 Phosphatidylglycerol (dioctadecanoyl, n-C18:0) + 0.0085871 Phosphatidylglycerol (14-methyl-hexadecanoyl, anteiso-C17) + 0.0085871 Phosphatidylglycerol (15-methyl-hexadecanoyl, iso-C17) + 0.17619 L-phenylalanine + 0.0079397 Protoheme + 0.16103 L-proline + Protein biosynthesis + 0.0079397 Putrescine + 0.0079397 Pyridoxal 5-phosphate + 0.0079397 Ubiquinone-8 + 0.0079397 Riboflavin + RNA transcription + 0.21675 L-serine + 0.0079397 Siroheme + 0.0079397 sulfate + 0.0079397 Spermidine + 0.0079397 5,6,7,8-Tetrahydrofolate + 0.0079397 Thiamine diphosphate + 0.18684 L-threonine + 0.054496 L-tryptophan + 0.11104 L-tyrosine + 0.028225 UTP + 0.30772 L-valine + 0.0079397 Zinc → 41.257 ADP + 0.0079397 apoprotein + Produced biomass + 0.0079397 Cobinamide + 0.0079397 5,6-Dimethylbenzimidazole + 45.354 H2O + 41.2491 phosphate + 0.18491 Diphosphate  (cytoplasm)

3. NAD kinase (GTP), EC 2.7.1.23
   GTP + NAD+ → GDP + H+ + NADP+  (cytoplasm)

4. NADH oxidase H2O forming
   2 H+ + 2 NADH + O2 → 2 H2O + 2 NAD+  (cytoplasm)

5. L-serine deaminase, EC 4.3.1.15, 4.3.1.17, 4.3.1.19
   L-serine → Ammonium + Pyruvate  (cytoplasm)